Thiamine metabolism - Vibrio sp. J383
KEGG pathway viz00730
Organism: Vibrio sp. J383 (Prokaryotes > Bacteria > other Gammaproteobacteria > Vibrio)
Derived from the reference map by orthology, which does not show that the pathway is active here.
Only part of this genome's gene assignments is listed here.
Class: Metabolism > Metabolism of cofactors and vitamins

Reactions:
- Adenylyl-[sulfur-carrier protein] => Thiocarboxy-[sulfur-carrier protein]. [Enzyme]-S-sulfanylcysteine + Adenylyl-[sulfur-carrier protein] + Reduced acceptor <=> AMP + Thiocarboxy-[sulfur-carrier protein] + [Enzyme]-cysteine + Acceptor (R07461, EC 2.8.1.4). Catalysed by tRNA uracil 4-sulfurtransferase: thiI (M4S28_13865).
- L-Tyrosine => Iminoglycine. L-Tyrosine + S-Adenosyl-L-methionine + Reduced acceptor <=> Iminoglycine + 4-Cresol + 5'-Deoxyadenosine + L-Methionine + Acceptor (R10246, EC 4.1.99.19). Catalysed by 2-iminoacetate synthase: thiH (M4S28_01000).
- Aminoimidazole ribotide => 4-Amino-2-methyl-5-(phosphooxymethyl)pyrimidine. Aminoimidazole ribotide + S-Adenosyl-L-methionine <=> 4-Amino-2-methyl-5-(phosphooxymethyl)pyrimidine + 5'-Deoxyadenosine + L-Methionine + Formate + CO (R03472, EC 4.1.99.17). Catalysed by phosphomethylpyrimidine synthase: thiC (M4S28_01025).
- Thiamin monophosphate => Thiamin diphosphate. ATP + Thiamin monophosphate <=> ADP + Thiamin diphosphate (R00617, EC 2.7.4.16). Catalysed by thiamine-monophosphate kinase: thiL (M4S28_13905).
- 5-(2-Hydroxyethyl)-4-methylthiazole => 4-Methyl-5-(2-phosphooxyethyl)thiazole. ATP + 5-(2-Hydroxyethyl)-4-methylthiazole <=> ADP + 4-Methyl-5-(2-phosphooxyethyl)thiazole (R04448, EC 2.7.1.50). Catalysed by hydroxyethylthiazole kinase: thiM (M4S28_21305).

Modules complete in this genome:
- Thiamine salvage pathway, HMP/HET => TMP (M00899)
